AAA024D14 (celawson87/reverseEcology): Fructose and mannose metabolism
Organism: an organism or community that the file does not name
3 reactions and 3 genes.
The model file names no subsystems; reactions are grouped by the subsystem or pathway that their identifiers have in BiGG, VMH, KEGG or MetaCyc, so a group may be only a fragment of its pathway.

1. D-Fructose 1-phosphate D-glyceraldehyde-3-phosphate-lyase (rxn01870_c), EC 4.1.2.13
   D-fructose-1-phosphate <=> Glycerone-phosphate + D-Glyceraldehyde  (cytosol)
   Genes: AAA024D14_CDS_795

2. GDPmannose 4,6-hydro-lyase (rxn00642_c), EC 4.2.1.47
   GDP-mannose => H2O + GDP-4-dehydro-D-rhamnose  (cytosol)
   Genes: AAA024D14_CDS_280

3. D-Mannose 6-phosphate 1,6-phosphomutase (rxn01329_c), EC 5.4.2.8
   D-mannose-6-phosphate <=> D-Mannose1-phosphate  (cytosol)
   Genes: AAA024D14_CDS_761